Path2Models BMID000000140276: Glycine, serine and threonine metabolism
Organism: Parabacteroides distasonis (strain ATCC 8503 / DSM 20701 / NCTC 11152)
28 reactions and 52 genes.
The model assigns no subsystems; reactions are grouped by the KEGG pathway of their KEGG reaction, so a group may be only a fragment of its pathway. Arrows are two-way because the pipeline did not curate directions.

1. ATP:L-aspartate 4-phosphotransferase (MNXR861_i), EC 2.7.2.4
   ATP + L-aspartate(1-) <=> 4-phosphonato-L-aspartic acid(2-) + ADP  (intracellular)
   Genes: BDI_0261 or BDI_2021 or MetaCyc_GCNH_261_MONOMER or MetaCyc_GCNH_2016_MONOMER or MetaCyc_GCNH_3930_MONOMER
   KEGG R00480

2. L-Aspartate-4-semialdehyde:NADP+ oxidoreductase (phosphorylating) (MNXR832_i), EC 1.2.1.11
   H(+) + 4-phosphonato-L-aspartic acid(2-) + NADPH <=> L-aspartate 4-semialdehyde + NADP(+) + phosphate  (intracellular)
   Genes: BDI_3269 or MetaCyc_GCNH_3263_MONOMER
   KEGG R02291

3. L-Homoserine:NAD+ oxidoreductase (MNXR3044_i), EC 1.1.1.3
   H(+) + NADH(2-) + L-aspartate 4-semialdehyde <=> L-homoserine zwitterion + NAD(+)  (intracellular)
   Genes: BDI_0261
   KEGG R01773

4. L-homoserine:NADP+ oxidoreductase (MNXR3045_i), EC 1.1.1.3
   H(+) + L-aspartate 4-semialdehyde + NADPH <=> L-homoserine zwitterion + NADP(+)  (intracellular)
   Genes: BDI_0261 or MetaCyc_GCNH_261_MONOMER
   KEGG R01775

5. ATP:L-homoserine O-phosphotransferase (MNXR3047_i), EC 2.7.1.39
   H(+) + O-phosphonato-L-homoserine(2-) + ADP <=> ATP + L-homoserine zwitterion  (intracellular)
   KEGG R01771

6. 3-Phospho-D-glycerate:NAD+ 2-oxidoreductase (MNXR4184_i), EC 1.1.1.95
   H(+) + NADH(2-) + 3-phospho-hydroxypyruvate <=> 3-phospho-D-glycerate + NAD(+)  (intracellular)
   Genes: BDI_0506 or MetaCyc_GCNH_506_MONOMER or MetaCyc_GCNH_1730_MONOMER
   KEGG R01513

7. 2-Phospho-D-glycerate 2,3-phosphomutase (MNXR4195_i), EC 5.4.2.1, 5.4.2.4
   3-phospho-D-glycerate <=> 2-phospho-D-glycerate  (intracellular)
   Genes: BDI_0260 or BDI_0596 or BDI_2629 or BDI_2656 or MetaCyc_GCNH_596_MONOMER or MetaCyc_GCNH_3947_MONOMER or MetaCyc_GCNH_260_MONOMER or MetaCyc_GCNH_2650_MONOMER
   KEGG R01518

8. ATP:(R)-glycerate 3-phosphotransferase (MNXR2756_i), EC 2.7.1.31
   H(+) + 3-phospho-D-glycerate + ADP <=> D-glycerate + ATP  (intracellular)
   Genes: BDI_3122
   KEGG R01514

9. dihydrolipoylprotein:NAD+ oxidoreductase (MNXR2572_i), EC 1.8.1.4
   H(+) + NADH(2-) + lipoylprotein <=> dihydrolipoylprotein + NAD(+)  (intracellular)
   Genes: BDI_0690 or BDI_3052
   KEGG R03815

10. S-aminomethyldihydrolipoylprotein:(6S)-tetrahydrofolate aminomethyltransferase (ammonia-forming) (MNXR55550_i), EC 2.1.2.10
   NH4(+) + dihydrolipoylprotein + (6R)-5,10-methylenetetrahydrofolate <=> (6S)-5,6,7,8-tetrahydrofolate + S(8)-aminomethyldihydrolipoylprotein  (intracellular)
   Genes: BDI_0312 or BDI_1271
   KEGG R04125

11. glycine:lipoylprotein oxidoreductase (decarboxylating and acceptor-aminomethylating) (MNXR55549_i), EC 1.4.4.2
   CO(2) + S(8)-aminomethyldihydrolipoylprotein <=> glycine + lipoylprotein  (intracellular)
   Genes: BDI_0467
   KEGG R03425

12. L-Allothreonine acetaldehyde-lyase (MNXR5056_i), EC 4.1.2.48, 4.1.2.49, 4.1.2.5
   glycine + acetaldehyde <=> L-allothreonine zwitterion  (intracellular)
   Genes: BDI_1505
   KEGG R06171

13. 5,10-Methylenetetrahydrofolate:glycine hydroxymethyltransferase (MNXR2619_i), EC 2.1.2.1
   (6R)-5,10-methylenetetrahydrofolate + H2O + glycine <=> L-serine + (6S)-5,6,7,8-tetrahydrofolate  (intracellular)
   Genes: BDI_1271 or BDI_0312 or MetaCyc_GCNH_1503_MONOMER or MetaCyc_GCNH_1269_MONOMER
   KEGG R00945

14. O-phospho-L-serine phosphohydrolase (MNXR4486_i), EC 3.1.3.2, 3.1.3.26, 3.1.3.3, 3.1.3.8
   H2O + O-phospho-L-serine <=> L-serine + phosphate  (intracellular)
   Genes: BDI_1107 or MetaCyc_GCNH_1105_MONOMER
   KEGG R00582

15. L-serine ammonia-lyase (MNXR4812_i), EC 4.2.1.13, 4.3.1.15, 4.3.1.17, 4.3.1.19
   NH4(+) + pyruvate <=> L-serine  (intracellular)
   Genes: BDI_1340 or BDI_1979 or MetaCyc_GCNH_1338_MONOMER
   KEGG R00220

16. CDP-diacylglycerol:L-serine 3-phosphatidyltransferase (MNXR58187_i), EC 2.7.8.8
   H(+) + CMP + 3-sn-phosphatidyl-L-serine <=> a CDP-diacylglycerol + L-serine  (intracellular)
   Genes: BDI_2569 or MetaCyc_GCNH_2563_MONOMER
   KEGG R01800

17. L-serine hydro-lyase [adding 1-C-(indol-3-yl)glycerol 3-phosphate; L-tryptophan and glyceraldehyde-3-phosphate-forming] (MNXR5139_i), EC 4.2.1.20
   H2O + D-glyceraldehyde 3-phosphate + L-tryptophan zwitterion <=> L-serine + (1S,2R)-1-C-(indol-3-yl)glycerol 3-phosphate(2-)  (intracellular)
   Genes: BDI_0586 or BDI_0592 or BDI_3266 or MetaCyc_GCNH_586_MONOMER or MetaCyc_GCNH_592_MONOMER or MetaCyc_GCNH_3260_MONOMER
   KEGG R02722

18. L-Serine:glyoxylate aminotransferase (MNXR5465_i), EC 2.6.1.45
   L-serine + glyoxylate <=> glycine + 3-hydroxypyruvate  (intracellular)
   Genes: BDI_1271
   KEGG R00588

19. L-threonine acetaldehyde-lyase (glycine-forming) (MNXR5055_i), EC 4.1.2.48, 4.1.2.5
   glycine + acetaldehyde <=> L-threonine zwitterion  (intracellular)
   Genes: BDI_1505 or MetaCyc_GCNH_1503_MONOMER
   KEGG R00751

20. L-threonine ammonia-lyase (2-oxobutanoate-forming) (MNXR5058_i), EC 4.3.1.19
   NH4(+) + 2-oxobutanoate <=> L-threonine zwitterion  (intracellular)
   Genes: BDI_1979 or MetaCyc_GCNH_1338_MONOMER or MetaCyc_GCNH_1974_MONOMER
   KEGG R00996

21. O-phospho-L-homoserine phosphate-lyase (adding water;L-threonine-forming) (MNXR5064_i), EC 4.2.3.1, 4.2.99.2
   O-phosphonato-L-homoserine(2-) + H2O <=> L-threonine zwitterion + phosphate  (intracellular)
   Genes: BDI_0259 or MetaCyc_GCNH_259_MONOMER
   KEGG R01466

22. L-threonine:NAD+ oxidoreductase (MNXR5057_i), EC 1.1.1.103
   2 H(+) + NADH(2-) + L-2-amino-3-oxobutanoate <=> L-threonine zwitterion + NAD(+)  (intracellular)
   Genes: MetaCyc_GCNH_1234_MONOMER
   KEGG R01465

23. Acetyl-CoA:glycine C-acetyltransferase (MNXR2743_i), EC 2.3.1.29, 2.3.1.37
   H(+) + CoA + L-2-amino-3-oxobutanoate <=> acetyl-CoA(4-) + glycine  (intracellular)
   Genes: BDI_1237 or BDI_2951 or MetaCyc_GCNH_2945_MONOMER or MetaCyc_GCNH_1235_MONOMER
   KEGG R00371

24. L-serine hydro-lyase (adding homocysteine; L-cystathionine-forming) (MNXR1363_i), EC 4.2.1.22
   H2O + L-cystathionine dizwitterion <=> homocysteine zwitterion + L-serine  (intracellular)
   Genes: MetaCyc_GCNH_969_MONOMER
   KEGG R01290

25. Trimethylaminoacetate:L-homosysteine S-methyltransferase (MNXR949_i), EC 2.1.1.5
   homocysteine zwitterion + betaine <=> N,N-dimethylglycine zwitterion + L-methionine zwitterion  (intracellular)
   Genes: BDI_0415
   KEGG R02821

26. 3-Phosphoserine:2-oxoglutarate aminotransferase (MNXR32268_i), EC 2.6.1.52
   2-oxoglutarate + O-phospho-L-serine <=> 3-phospho-hydroxypyruvate + L-glutamate  (intracellular)
   Genes: BDI_0505 or MetaCyc_GCNH_505_MONOMER
   KEGG R04173

27. L-cystathionine cysteine-lyase (deaminating; 2-oxobutanoate-forming) (MNXR1358_i), EC 4.4.1.1
   H2O + L-cystathionine dizwitterion <=> NH4(+) + 2-oxobutanoate + L-cysteine zwitterion  (intracellular)
   Genes: MetaCyc_GCNH_969_MONOMER
   KEGG R01001

28. aminoacetone:oxygen oxidoreductase(deaminating) (MNXR314_i), EC 1.4.3.21, 1.4.3.4
   NH4(+) + hydrogen peroxide + methylglyoxal <=> ammonioacetone + H2O + dioxygen  (intracellular)
   KEGG R02529

Genes: BDI_0260, BDI_0596, BDI_2629, BDI_2656, MetaCyc_GCNH_596_MONOMER, MetaCyc_GCNH_3947_MONOMER, MetaCyc_GCNH_260_MONOMER, MetaCyc_GCNH_2650_MONOMER, BDI_3122, BDI_0506, MetaCyc_GCNH_506_MONOMER, MetaCyc_GCNH_1730_MONOMER, BDI_1505, BDI_0261, BDI_2021, MetaCyc_GCNH_261_MONOMER, MetaCyc_GCNH_2016_MONOMER, MetaCyc_GCNH_3930_MONOMER, BDI_0505, MetaCyc_GCNH_505_MONOMER, BDI_1107, MetaCyc_GCNH_1105_MONOMER, BDI_1271, BDI_0312, MetaCyc_GCNH_1503_MONOMER, MetaCyc_GCNH_1269_MONOMER, BDI_1979, MetaCyc_GCNH_1338_MONOMER, MetaCyc_GCNH_1974_MONOMER, BDI_0259, MetaCyc_GCNH_259_MONOMER, BDI_1237, BDI_2951, MetaCyc_GCNH_2945_MONOMER, MetaCyc_GCNH_1235_MONOMER, BDI_3269, MetaCyc_GCNH_3263_MONOMER, BDI_1340, BDI_0467, BDI_0690, BDI_3052, BDI_2569, MetaCyc_GCNH_2563_MONOMER, BDI_0586, BDI_0592, BDI_3266, MetaCyc_GCNH_586_MONOMER, MetaCyc_GCNH_592_MONOMER, MetaCyc_GCNH_3260_MONOMER, BDI_0415, MetaCyc_GCNH_969_MONOMER, MetaCyc_GCNH_1234_MONOMER